KBase model GCF_001302585.1: Alanine, aspartate and glutamate metabolism
Organism: Kibdelosporangium phytohabitans
18 reactions and 50 genes.
The model file names no subsystems; reactions are grouped by the subsystem or pathway that their identifiers have in BiGG, VMH, KEGG or MetaCyc, so a group may be only a fragment of its pathway.

1. (S)-1-pyrroline-5-carboxylate:NAD+ oxidoreductase (rxn00503_c0), EC 1.5.1.12
   2 H2O + NAD + 1-Pyrroline-5-carboxylate ⇌ NADH + L-Glutamate + H+  (cytosol)
   Genes: AOZ06_RS47985 and AOZ06_RS36080

2. L-glutamine:D-fructose-6-phosphate isomerase (deaminating) (rxn00555_c0), EC 2.6.1.16
   L-Glutamine + D-fructose-6-phosphate ⇌ L-Glutamate + D-Glucosamine phosphate  (cytosol)
   Genes: AOZ06_RS27550

3. L-Glutamate:NAD+ oxidoreductase (deaminating) (rxn00182_c0), EC 1.4.1.2, 1.4.1.3, 1.4.1.4
   H2O + NAD + L-Glutamate ⇌ NADH + NH3 + 2-Oxoglutarate + H+  (cytosol)
   Genes: AOZ06_RS11265 or AOZ06_RS10010

4. 4-Aminobutanoate:2-oxoglutarate aminotransferase (rxn01204_c0), EC 2.6.1.19
   2-Oxoglutarate + GABA ⇌ L-Glutamate + 4-Oxobutanoate  (cytosol)
   Genes: AOZ06_RS09940

5. L-Glutamate:ammonia ligase (ADP-forming) (rxn00187_c0), EC 6.3.1.2
   ATP + NH3 + L-Glutamate → ADP + Phosphate + L-Glutamine + H+  (cytosol)
   Genes: AOZ06_RS07935 and AOZ06_RS08010

6. L-aspartate:L-glutamine amido-ligase (AMP-forming) (rxn00416_c0), EC 6.3.5.4
   H2O + ATP + L-Aspartate + L-Glutamine → PPi + AMP + L-Glutamate + 2 H+ + L-Asparagine  (cytosol)
   Genes: AOZ06_RS41965 and AOZ06_RS26560 and AOZ06_RS32170 and AOZ06_RS45035

7. L-Glutamate:NADP+ oxidoreductase (deaminating) (rxn00184_c0), EC 1.4.1.3, 1.4.1.4
   H2O + NADP + L-Glutamate ⇌ NADPH + NH3 + 2-Oxoglutarate + H+  (cytosol)
   Genes: AOZ06_RS10010

8. L-Aspartate:2-oxoglutarate aminotransferase (rxn00260_c0), EC 2.6.1.1
   2-Oxoglutarate + L-Aspartate ⇌ L-Glutamate + Oxaloacetate  (cytosol)
   Genes: AOZ06_RS03510 and AOZ06_RS41585 and AOZ06_RS50065 and AOZ06_RS34115 and AOZ06_RS27140 and AOZ06_RS52425 and AOZ06_RS40840 and AOZ06_RS39115 and AOZ06_RS41580 and AOZ06_RS22140 and AOZ06_RS39555 and AOZ06_RS44045 and AOZ06_RS11030 and AOZ06_RS21615 and AOZ06_RS50760 and AOZ06_RS20670 and AOZ06_RS31535 and AOZ06_RS25750 and AOZ06_RS34780

9. L-glutamate 1-carboxy-lyase (4-aminobutanoate-forming) (rxn00194_c0), EC 4.1.1.15
   L-Glutamate + H+ → CO2 + GABA  (cytosol)
   Genes: AOZ06_RS46560 and AOZ06_RS10750

10. L-Glutamate:NADP+ oxidoreductase (transaminating) (rxn00085_c0), EC 1.4.1.13
   NADP + 2 L-Glutamate ⇌ NADPH + 2-Oxoglutarate + L-Glutamine + H+  (cytosol)
   Genes: AOZ06_RS33630 and AOZ06_RS43285 and AOZ06_RS33635 and AOZ06_RS43290

11. L-Glutamine amidohydrolase (rxn00189_c0), EC 3.5.1.2, 3.5.1.38, 6.3.5.4
   H2O + L-Glutamine → NH3 + L-Glutamate  (cytosol)
   Genes: AOZ06_RS07545

12. L-Asparagine amidohydrolase (rxn00342_c0), EC 3.5.1.1, 3.5.1.38
   H2O + L-Asparagine → NH3 + L-Aspartate  (cytosol)
   Genes: AOZ06_RS19110 and AOZ06_RS36370 and AOZ06_RS03535

13. L-Aspartic acid:oxygen oxidoreductase (deaminating) (rxn00262_c0), EC 1.4.3.16, 1.4.3.2
   H2O + O2 + L-Aspartate → NH3 + H2O2 + Oxaloacetate  (cytosol)
   Genes: AOZ06_RS05125 and AOZ06_RS43485

14. L-Citrulline:L-aspartate ligase (AMP-forming) (rxn01434_c0), EC 6.3.4.5
   ATP + L-Aspartate + Citrulline ⇌ PPi + AMP + 2 H+ + L-Argininosuccinate  (cytosol)
   Genes: AOZ06_RS41200

15. 2-(Nomega-L-arginino)succinate arginine-lyase (fumarate-forming) (rxn00802_c0), EC 4.3.2.1
   L-Argininosuccinate ⇌ L-Arginine + Fumarate  (cytosol)
   Genes: AOZ06_RS41545 and AOZ06_RS34395 and AOZ06_RS15360

16. L-Aspartate ammonia-lyase (rxn00347_c0), EC 3.5.1.38, 4.3.1.1
   L-Aspartate ⇌ NH3 + Fumarate  (cytosol)
   Genes: AOZ06_RS14270

17. Succinate-semialdehyde:NAD+ oxidoreductase (rxn00508_c0), EC 1.2.1.16, 1.2.1.24
   H2O + NAD + 4-Oxobutanoate → NADH + Succinate + 2 H+  (cytosol)
   Genes: AOZ06_RS32390

18. L-Alanine:NAD+ oxidoreductase (deaminating) (rxn00278_c0), EC 1.4.1.1
   H2O + NAD + L-Alanine ⇌ NADH + NH3 + Pyruvate + H+  (cytosol)
   Genes: AOZ06_RS47685

Genes: AOZ06_RS05125, AOZ06_RS43485, AOZ06_RS41965, AOZ06_RS26560, AOZ06_RS32170, AOZ06_RS45035, AOZ06_RS41545, AOZ06_RS34395, AOZ06_RS15360, AOZ06_RS27550, AOZ06_RS47985, AOZ06_RS36080, AOZ06_RS11265, AOZ06_RS10010, AOZ06_RS09940, AOZ06_RS32390, AOZ06_RS07935, AOZ06_RS08010, AOZ06_RS07545, AOZ06_RS47685, AOZ06_RS03510, AOZ06_RS41585, AOZ06_RS50065, AOZ06_RS34115, AOZ06_RS27140, AOZ06_RS52425, AOZ06_RS40840, AOZ06_RS39115, AOZ06_RS41580, AOZ06_RS22140, AOZ06_RS39555, AOZ06_RS44045, AOZ06_RS11030, AOZ06_RS21615, AOZ06_RS50760, AOZ06_RS20670, AOZ06_RS31535, AOZ06_RS25750, AOZ06_RS34780, AOZ06_RS46560, AOZ06_RS10750, AOZ06_RS41200, AOZ06_RS33630, AOZ06_RS43285, AOZ06_RS33635, AOZ06_RS43290, AOZ06_RS19110, AOZ06_RS36370, AOZ06_RS03535, AOZ06_RS14270